A KEGG organism pathway
Organism: Yersinia pestis 91001 (biovar Microtus) (Prokaryotes > Bacteria > Enterobacteria > Yersinia)
Derived from the reference map by orthology, which does not show that the pathway is active here.

## Reactions
- 5-Carboxy-2-pentenoyl-CoA => (3S)-3-Hydroxyadipyl-CoA. 5-Carboxy-2-pentenoyl-CoA + H2O <=> (3S)-3-Hydroxyadipyl-CoA (R06942, EC 4.2.1.17). Catalysed by 3-hydroxyacyl-CoA dehydrogenase / enoyl-CoA hydratase / 3-hydroxybutyryl-CoA epimerase: faoA (YP_2417); 3-hydroxyacyl-CoA dehydrogenase / enoyl-CoA hydratase / 3-hydroxybutyryl-CoA epimerase / enoyl-CoA isomerase: fadB (YP_3282).
- (3S)-3-Hydroxyadipyl-CoA => 3-Oxoadipyl-CoA. (3S)-3-Hydroxyadipyl-CoA + NAD+ <=> 3-Oxoadipyl-CoA + NADH + H+ (R06941, EC 1.1.1.35). Catalysed by 3-hydroxyacyl-CoA dehydrogenase / enoyl-CoA hydratase / 3-hydroxybutyryl-CoA epimerase: faoA; 3-hydroxyacyl-CoA dehydrogenase / enoyl-CoA hydratase / 3-hydroxybutyryl-CoA epimerase / enoyl-CoA isomerase: fadB.

This pathway is Caprolactam degradation - Yersinia pestis 91001 (biovar Microtus).
KEGG pathway ypm00930
Class: Metabolism > Xenobiotics biodegradation and metabolism
